Galactose Degradation/Leloir Pathway (SMP0431902)

Organism: Prevotella denticola DSM 20614 = JCM 13449
Category: Metabolite Pathway / Metabolic
Propagated by homology from SMP0000903

Description
The degradation of galactose, also known as Leloir pathway, requires 3 main enzymes once Beta-D-galactose has been converted to galactose through an Aldose-1-epimerase. These are: galactokinase , galactose-1-phosphate uridylyltransferase and UDP-glucose 4-epimerase. Beta-D-galactose can be uptaken from the environment through a galactose proton symporter. It can also be produced by lactose degradation involving a lactose permease to uptake lactose from the environment and a beta-galactosidase to turn lactose into Beta-D-galactose. Galactose is degraded through the following process: Beta-D-galactose is introduced into the cytoplasm through a galactose proton symporter, or it can be synthesized from an alpha lactose that is introduced into the cytoplasm through a lactose permease. Alpha lactose interacts with water through a beta-galactosidase resulting in a beta-D-glucose and beta-D-galactose. Beta-D-galactose is isomerized into D-galactose. D-Galactose undergoes phosphorylation through a galactokinase, hence producing galactose 1 phosphate. On the other side of the pathway, a gluose-1-phosphate (product of the interaction of alpha-D-glucose 6-phosphate with a phosphoglucomutase resulting in a alpha-D-glucose-1-phosphate, an isomer of Glucose 1-phosphate, or an isomer of Beta-D-glucose 1-phosphate) interacts with UTP and a hydrogen ion in order to produce a uridine diphosphate glucose. This is followed by the interaction of galactose-1-phosphate with an established amount of uridine diphosphate glucose through a galactose-1-phosphate uridylyltransferase, which in turn output a glucose-1-phosphate and a uridine diphosphate galactose. The glucose -1-phosphate is transformed into a uridine diphosphate glucose through UTP--glucose-1-phosphate uridylyltransferase. The product, uridine diphosphate glucose, can undergo a reversible reaction in which it can be turned into uridine diphosphategalactose through an UDP-glucose 4-epimerase, and so the cycle can keep going as long as more lactose or galactose is imported into the cell.